One subsystem of MCF-7 (SysBioChalmers/EnzymeConstrained_humanModels), a genome-scale metabolic model of Homo sapiens: 24 reactions and 36 genes.

1. HMR_8245
   H2O + SM pool -> fatty acid-LD-TG1 pool + sphingosylphosphorylcholine  (cytosol)

2. (arm)
   H2O + sphingosylphosphorylcholine -> pmet_HMR_8246  (cytosol)
   Genes: SMPD2 or SMPD4 or SMPD1

3. (arm)
   palmitoyl-CoA + serine -> pmet_HMR_0738  (cytosol)
   Genes: SPTLC1 or SPTLC2

4. (No1)
   3-dehydrosphinganine [cytosol] + H+ [cytosol] + NADPH [cytosol] + 0.000259605 prot_Q06136 [extracellular] -> NADP+ [cytosol] + sphinganine [cytosol]
   Genes: KDSR

5. (arm)
   ATP + sphinganine -> pmet_HMR_0744  (cytosol)
   Genes: SPHK2 or DBP or SPHK1

6. (arm)
   acyl-CoA-LD-SM pool + sphinganine -> pmet_HMR_0750  (cytosol)
   Genes: CERS4 or CERS5 or CERS2 or CERS6

7. (reversible) (arm)
   fatty acid-LD-SM pool + sphinganine -> pmet_HMR_0753_REV  (cytosol)
   Genes: ENSG00000072444 or ACER3 or ASAH1 or ACER2 or ASAH2

8. (arm)
   dihydroceramide pool + H2O -> pmet_HMR_0753  (cytosol)
   Genes: ENSG00000072444 or ACER3 or ASAH1 or ACER2 or ASAH2

9. (arm)
   dihydroceramide pool + H+ + NADPH + O2 -> pmet_HMR_0754  (cytosol)
   Genes: DEGS1 or DEGS2

10. (arm)
   ATP + sphingosine -> pmet_HMR_0773  (cytosol)
   Genes: SPHK2 or DBP or SPHK1

11. (arm)
   H2O + sphingosine-1-phosphate -> pmet_HMR_0775  (cytosol)
   Genes: PLPP1 or LPIN2 or LPIN3 or LPIN1 or PLPP2 or PLPP3

12. (No1)
   sphingosine-1-phosphate [cytosol] + 4.65289e-06 prot_O95470 [extracellular] -> ethanolamine-phosphate [cytosol] + hexadecenal [cytosol]
   Genes: SGPL1

13. (No1)
   ethanolamine-phosphate [cytosol] + hexadecanal [cytosol] + 4.65289e-06 prot_O95470 [extracellular] -> sphinganine-1-phosphate [cytosol]
   Genes: SGPL1

14. (arm)
   H2O + sphinganine-1-phosphate -> pmet_HMR_0746  (cytosol)
   Genes: PLPP1 or LPIN2 or LPIN3 or LPIN1 or PLPP2 or PLPP3

15. HMR_0781, EC 1.3.1.27
   H+ + hexadecenal + NADPH -> hexadecanal + NADP+  (cytosol)

16. (arm)
   H2O + SM pool -> pmet_HMR_0795  (cytosol)
   Genes: SMPD2 or SMPD4 or SMPD1

17. (No1)
   dihydroceramide pool [cytosol] + NADP+ [cytosol] + 0.000793651 prot_O15121 [extracellular] -> ceramide pool [cytosol] + H+ [cytosol] + NADPH [cytosol]
   Genes: DEGS1

18. (arm)
   ceramide pool + PC-LD pool -> pmet_HMR_0736  (cytosol)
   Genes: SGMS2 or SGMS1

19. (arm)
   ceramide pool + CoA -> pmet_HMR_0758  (cytosol)
   Genes: CERS4 or CERS5 or CERS2 or CERS6

20. (No1)
   ATP [cytosol] + ceramide pool [cytosol] + 0.000292193 prot_Q8TCT0 [extracellular] -> ADP [cytosol] + ceramide-1P pool [cytosol]
   Genes: CERK

21. (arm)
   ceramide-1P pool + H2O -> pmet_HMR_0767  (cytosol)
   Genes: PLPP1 or LPIN2 or PLPPR2 or PLPPR3 or LPIN3 or LPIN1 or PLPP2 or PLPP5 or PLPP3

22. (No1)
   ceramide pool [cytosol] + UDP-glucose [cytosol] + 0.103218 prot_Q16739 [extracellular] -> glucosylceramide pool [cytosol] + UDP [cytosol]
   Genes: UGCG

23. (arm)
   glucosylceramide pool + H2O -> pmet_HMR_0762  (cytosol)
   Genes: GBA2 or GBA1

24. (No1)
   dihydroceramide pool [cytosol] + FAD [cytosol] + 0.000793651 prot_O15121 [extracellular] -> ceramide pool [cytosol] + FADH2 [cytosol]
   Genes: DEGS1

Subsystem: Sphingolipid metabolism